Transport in Klebsiella pneumoniae JH1
Subsystem of AGORA2 Klebsiella pneumoniae JH1, a genome-scale metabolic model of Klebsiella pneumoniae JH1, version 2.01. It holds 4 reactions.
Reactions are grouped by the subsystem they have in other AGORA2 strains.

reaction | equation | compartment | EC | gene rule | PMID
Benzoate Transport (Diffusion), periplasmatic | benzoate [periplasm] <=> benzoate [cytoplasm] | several | - | - | -
Mucolactone diffusion extracellular to periplasm | mucolactone [extracellular] <=> mucolactone [periplasm] | several | - | - | -
Mucolactone transport in via proton symport reversible periplasmatic | proton [periplasm] + mucolactone [periplasm] <=> proton [cytoplasm] + mucolactone [cytoplasm] | several | - | - | -
Trimethylamine N-oxide transport via proton symport, reversible, periplasmatic | proton [periplasm] + Trimethylamine N-oxide [periplasm] <=> proton [cytoplasm] + Trimethylamine N-oxide [cytoplasm] | several | - | - | -